Starch and sucrose metabolism in Weeksella virosa
Subsystem of 1014.5 (emmamglass/ProbioticsAndWomensHealth), a genome-scale metabolic model of Weeksella virosa. It holds 4 reactions and 4 genes.
The model file names no subsystems; reactions are grouped by the subsystem or pathway that their identifiers have in BiGG, VMH, KEGG or MetaCyc, so a group may be only a fragment of its pathway.
The model names genes by KEGG entries, such as wvi:Weevi_0960. These are probably homologs, not this organism's own genes.

- UDPglucuronate <-> UDPgalacturonate in the cytosol. UDP glucuronic epimerase (EC 5.1.3.6), encoded by wvi:Weevi_0960 or deo:CAY53_10930.
- D-Glucoside + H2O <-> D-Glucose + ROH in the cytosol. D-Glucoside glucohydrolase (EC 3.2.1.21), encoded by lxy:O159_27230.
- CELB + H2O <-> 2 beta-D-Glucose in the cytosol. Cellobiose Glucohydrolase (EC 3.2.1.21), encoded by lxy:O159_27230.
- beta-D-Glucose 1-phosphate <-> beta-D-Glucose 6-phosphate in the cytosol. beta-D-Glucose 1-phosphate 1,6-phosphomutase (EC 5.4.2.6), encoded by fjo:Fjoh_2777.

Genes: wvi:Weevi_0960, deo:CAY53_10930, lxy:O159_27230, fjo:Fjoh_2777